7-(3-amino-3-carboxypropyl)-wyosine biosynthesis in Phytophthora infestans
Subsystem of 16bestgem Phytophthora infestans, a genome-scale metabolic model of Phytophthora infestans. It holds 4 reactions and 9 genes.

reaction | equation | compartment | EC | gene rule | PMID
RXN-14517 | S-adenosyl-L-methionine + guanine37 in tRNAPhe => an N1-methylguanine37 in tRNAPhe + S-adenosyl-L-homocysteine + H+ | cytosol | - | (PITG_12867T0) or (PITG_05326T0 and PITG_05629T0) | -
RXN-14516 | S-adenosyl-L-methionine + an N1-methylguanine37 in tRNAPhe + pyruvate => 4-demethylwyosine37 in tRNAPhe + L-methionine + 5'-deoxyadenosine + CO2 + H2O | cytosol | - | PITG_03633T0 | -
RXN-14518 | S-adenosyl-L-methionine + 4-demethylwyosine37 in tRNAPhe => S-methyl-5'-thioadenosine + 7-[(3S)-3-amino-3-carboxypropyl]-4-demethylwyosine37 in tRNAPhe + H+ | cytosol | - | PITG_03780T0 | -
RXN-14519 | S-adenosyl-L-methionine + 7-[(3S)-3-amino-3-carboxypropyl]-4-demethylwyosine37 in tRNAPhe => S-adenosyl-L-homocysteine + 7-[(3S)-(3-amino-3-carboxypropyl)]-wyosine37 in tRNAPhe + H+ | cytosol | - | (PITG_05908T0) or (PITG_17154T0) or (PITG_03780T0) or (PITG_08507T0 and PITG_08504T0) | -